One subsystem of Path2Models BMID000000140770, a genome-scale metabolic model of Bartonella grahamii (strain as4aup): 2 reactions and 4 genes.
The model assigns no subsystems; reactions are grouped by the KEGG pathway of their KEGG reaction, so a group may be only a fragment of its pathway. Arrows are two-way because the pipeline did not curate directions.

- H(+) + D-alanyl-D-alanine + ADP + phosphate <-> 2 D-alanine zwitterion + ATP in the intracellular. D-alanine:D-alanine ligase (ADP-forming) (EC 6.3.2.4), encoded by Bgr_13940 or MetaCyc_GJI6_1391_MONOMER.
- D-alanine zwitterion <-> L-alanine zwitterion in the intracellular. alanine racemase (EC 5.1.1.1), encoded by Bgr_15620 or MetaCyc_GJI6_1556_MONOMER.

Subsystem: D-Alanine metabolism